A KEGG organism pathway
Organism: Mesorhizobium sp. WSM4904 (Prokaryotes > Bacteria > Alphaproteobacteria > Mesorhizobium)
The steps and any description are KEGG's general ones. This genome's genes are matched to them by orthology.
Only part of this genome's gene assignments is listed here.

Reaction sequence 1 (genes listed for only part of it)
1. Pimeloyl-[acyl-carrier protein] => 8-Amino-7-oxononanoate. Pimeloyl-[acyl-carrier protein] + L-Alanine <=> 8-Amino-7-oxononanoate + Acyl-carrier protein + CO2 (R10124, EC 2.3.1.47). Catalysed by 8-amino-7-oxononanoate synthase: QAZ47_07150, QAZ47_13870.
2. New starting compound: Pimeloyl-CoA => 8-Amino-7-oxononanoate. Pimeloyl-CoA + L-Alanine <=> 8-Amino-7-oxononanoate + CoA + CO2 (R03210, EC 2.3.1.47). Catalysed by 8-amino-7-oxononanoate synthase: QAZ47_07150, QAZ47_13870.
3. 8-Amino-7-oxononanoate => 7,8-Diaminononanoate. Reaction R03231.
4. 7,8-Diaminononanoate => Dethiobiotin. ATP + 7,8-Diaminononanoate + CO2 <=> ADP + Orthophosphate + Dethiobiotin (R03182, EC 6.3.3.3). Catalysed by dethiobiotin synthetase: bioD (QAZ47_07145), bioD (QAZ47_13865).
5. Dethiobiotin => Biotin. Dethiobiotin + Sulfur donor + 2 S-Adenosyl-L-methionine + 2 e- + 2 H+ <=> Biotin + 2 L-Methionine + 2 5'-Deoxyadenosine (R01078, EC 2.8.1.6). Catalysed by biotin synthase: bioB (QAZ47_07155), bioB (QAZ47_13875).

Reaction sequence 2
1. Octanoyl-[acp] => [Lipoyl-carrier protein E2]-N6-octanoyl-L-lysine. Octanoyl-[acp] + Lipoyl-carrier protein E2 <=> [Lipoyl-carrier protein E2]-N6-octanoyl-L-lysine + Acyl-carrier protein (R12427, EC 2.3.1.181). Catalysed by lipoyl(octanoyl) transferase: lipB (QAZ47_17215).
2. [Lipoyl-carrier protein E2]-N6-octanoyl-L-lysine => Enzyme N6-(dihydrolipoyl)lysine. [Lipoyl-carrier protein E2]-N6-octanoyl-L-lysine + [Fe-S] cluster scaffold protein carrying a [4Fe-4S]2+ cluster + 2 S-Adenosyl-L-methionine + 2 Reduced [2Fe-2S] ferredoxin + 8 H+ <=> Enzyme N6-(dihydrolipoyl)lysine + [Fe-S] cluster scaffold protein + 2 Hydrogen sulfide + 4 Fe2+ + 2 L-Methionine + 2 5'-Deoxyadenosine + 2 Oxidized [2Fe-2S] ferredoxin (R12423, EC 2.8.1.8). Catalysed by lipoyl synthase: lipA (QAZ47_21255).
3. From the substrate of step 1: Octanoyl-[acp] => [Glycine cleavage system H]-N6-octanoyl-L-lysine. Octanoyl-[acp] + Glycine cleavage system H <=> [Glycine cleavage system H]-N6-octanoyl-L-lysine + Acyl-carrier protein (R12428, EC 2.3.1.181). Catalysed by lipoyl(octanoyl) transferase: lipB.
4. [Glycine cleavage system H]-N6-octanoyl-L-lysine => Dihydrolipoylprotein. [Glycine cleavage system H]-N6-octanoyl-L-lysine + [Fe-S] cluster scaffold protein carrying a [4Fe-4S]2+ cluster + 2 S-Adenosyl-L-methionine + 2 Reduced [2Fe-2S] ferredoxin + 8 H+ <=> Dihydrolipoylprotein + [Fe-S] cluster scaffold protein + 2 Hydrogen sulfide + 4 Fe2+ + 2 L-Methionine + 2 5'-Deoxyadenosine + 2 Oxidized [2Fe-2S] ferredoxin (R12424, EC 2.8.1.8). Catalysed by lipoyl synthase: lipA.

Reaction sequence 3 (genes listed for only part of it)
1. L-Valine <=> 3-Methyl-2-oxobutanoic acid. L-Valine + 2-Oxoglutarate <=> 3-Methyl-2-oxobutanoic acid + L-Glutamate (R01214, EC 2.6.1.42). Catalysed by branched-chain amino acid aminotransferase: QAZ47_13135.
2. 3-Methyl-2-oxobutanoic acid => 2-Dehydropantoate. 5,10-Methylenetetrahydrofolate + 3-Methyl-2-oxobutanoic acid + H2O <=> Tetrahydrofolate + 2-Dehydropantoate (R01226, EC 2.1.2.11). Catalysed by 3-methyl-2-oxobutanoate hydroxymethyltransferase: QAZ47_02655, QAZ47_15895, panB (QAZ47_21840).
3. 2-Dehydropantoate => (R)-Pantoate. Reaction R02472.
4. New starting compound: L-Aspartate => beta-Alanine. Reaction R00489.
5. (R)-Pantoate + beta-Alanine => Pantothenate. ATP + (R)-Pantoate + beta-Alanine <=> AMP + Diphosphate + Pantothenate (R02473, EC 6.3.2.1). Catalysed by pantoate--beta-alanine ligase: panC (QAZ47_07185), panC (QAZ47_21845).

Reaction sequence 4 (genes listed for only part of it)
1. Pantothenate => D-4'-Phosphopantothenate. ATP + Pantothenate <=> ADP + D-4'-Phosphopantothenate (R03018, EC 2.7.1.33). Catalysed by type I pantothenate kinase: coaA (QAZ47_02725).
2. D-4'-Phosphopantothenate => (R)-4'-Phosphopantothenoyl-L-cysteine. Reaction R04230 or R04231.
3. (R)-4'-Phosphopantothenoyl-L-cysteine => Pantetheine 4'-phosphate. Reaction R03269.
4. Pantetheine 4'-phosphate => Dephospho-CoA. ATP + Pantetheine 4'-phosphate <=> Diphosphate + Dephospho-CoA (R03035, EC 2.7.7.3). Catalysed by pantetheine-phosphate adenylyltransferase: coaD (QAZ47_20110).
5. Dephospho-CoA => CoA. ATP + Dephospho-CoA <=> ADP + CoA (R00130, EC 2.7.1.24). Catalysed by dephospho-CoA kinase: coaE (QAZ47_04065).

Reaction sequence 5 (genes listed for only part of it)
1. IMP => N6-(1,2-Dicarboxyethyl)-AMP. Reaction R01135.
2. N6-(1,2-Dicarboxyethyl)-AMP => AMP. N6-(1,2-Dicarboxyethyl)-AMP <=> Fumarate + AMP (R01083, EC 4.3.2.2). Catalysed by adenylosuccinate lyase: purB (QAZ47_19555).
3. AMP => ADP. Reaction R00127 or R00333.
4. ADP => ATP. ATP + NDP <=> ADP + Nucleoside triphosphate (R00331, EC 2.7.4.6). Catalysed by nucleoside-diphosphate kinase: ndk (QAZ47_25930).

Reaction sequence 6 (genes listed for only part of it)
1. L-Glutamate => L-Glutamyl-tRNA(Glu). tRNA(Glu) + L-Glutamate + ATP <=> L-Glutamyl-tRNA(Glu) + Diphosphate + AMP (R05578, EC 6.1.1.17). Catalysed by glutamyl-tRNA synthetase: gltX (QAZ47_19780), gltX (QAZ47_20510).
2. L-Glutamyl-tRNA(Glu) => (S)-4-Amino-5-oxopentanoate. Reaction R04109.
3. (S)-4-Amino-5-oxopentanoate => 5-Aminolevulinate. 5-Aminolevulinate <=> (S)-4-Amino-5-oxopentanoate (R02272, EC 5.4.3.8). Catalysed by glutamate-1-semialdehyde 2,1-aminomutase: QAZ47_01705.
4. 5-Aminolevulinate => Porphobilinogen. 2 5-Aminolevulinate <=> Porphobilinogen + 2 H2O (R00036, EC 4.2.1.24). Catalysed by porphobilinogen synthase: hemB (QAZ47_22300).
5. Porphobilinogen => Hydroxymethylbilane. 4 Porphobilinogen + H2O <=> Hydroxymethylbilane + 4 Ammonia (R00084, EC 2.5.1.61). Catalysed by hydroxymethylbilane synthase: hemC (QAZ47_04990).
6. Hydroxymethylbilane => Uroporphyrinogen III. Reaction R03165.
7. Uroporphyrinogen III => Coproporphyrinogen III. Uroporphyrinogen III <=> Coproporphyrinogen III + 4 CO2 (R03197, EC 4.1.1.37). Catalysed by uroporphyrinogen decarboxylase: hemE (QAZ47_04085).
8. Coproporphyrinogen III => Protoporphyrinogen IX. Coproporphyrinogen III + Oxygen <=> Protoporphyrinogen IX + 2 CO2 + 2 H2O (R03220, EC 1.3.3.3). Catalysed by coproporphyrinogen III oxidase: hemF (QAZ47_12925). Alternatively: Coproporphyrinogen III + 2 S-Adenosyl-L-methionine <=> Protoporphyrinogen IX + 2 CO2 + 2 L-Methionine + 2 5'-Deoxyadenosine (R06895, EC 1.3.98.3). Catalysed by oxygen-independent coproporphyrinogen III oxidase: hemN (QAZ47_07400), hemN (QAZ47_11070).
9. Protoporphyrinogen IX => Protoporphyrin. Protoporphyrinogen IX + 3 Acceptor <=> Protoporphyrin + 3 Reduced acceptor (R12605, EC 1.3.99.-). Catalysed by protoporphyrinogen IX oxidase: hemJ (QAZ47_04090).
10. Protoporphyrin => Heme. Protoporphyrin + Fe2+ <=> Heme + 2 H+ (R00310, EC 4.98.1.1). Catalysed by protoporphyrin/coproporphyrin ferrochelatase: hemH (QAZ47_11670).

Reaction sequence 7 (genes listed for only part of it)
1. Cob(II)yrinate a,c diamide => Adenosyl cobyrinate a,c diamide. 2 ATP + 2 Cob(II)yrinate a,c diamide + [Reduced NADPH---hemoprotein reductase] <=> 2 Triphosphate + 2 Adenosyl cobyrinate a,c diamide + [Oxidized NADPH---hemoprotein reductase] (R12184, EC 2.5.1.17). Catalysed by cob(I)alamin adenosyltransferase: cobO (QAZ47_17300).
2. Adenosyl cobyrinate a,c diamide => Adenosyl cobyrinate hexaamide. Reaction R05225.
3. Adenosyl cobyrinate hexaamide => Adenosyl cobinamide. ATP + Adenosyl cobyrinate hexaamide + (R)-1-Aminopropan-2-ol <=> ADP + Orthophosphate + Adenosyl cobinamide (R07302, EC 6.3.1.10). Catalysed by cobalamin biosynthesis protein CobC: cobD (QAZ47_17310); adenosylcobinamide-phosphate synthase: cbiB (QAZ47_17305).
4. Adenosyl cobinamide => Adenosyl cobinamide phosphate. Adenosyl cobinamide + ATP <=> Adenosyl cobinamide phosphate + ADP (R05221, EC 2.7.1.156). Catalysed by adenosylcobinamide kinase / adenosylcobinamide-phosphate guanylyltransferase: cobU (QAZ47_17295). Alternatively: Adenosyl cobinamide + GTP <=> Adenosyl cobinamide phosphate + GDP (R06558, EC 2.7.1.156). Catalysed by adenosylcobinamide kinase / adenosylcobinamide-phosphate guanylyltransferase: cobU.
- Alternative to steps 3-4: Adenosyl cobyrinate hexaamide => Adenosyl cobinamide phosphate. Adenosyl cobyrinate hexaamide + D-1-Aminopropan-2-ol O-phosphate + ATP <=> Adenosyl cobinamide phosphate + ADP + Orthophosphate (R06529, EC 6.3.1.10). Catalysed by cobalamin biosynthesis protein CobC: cobD; adenosylcobinamide-phosphate synthase: cbiB.
5. Adenosyl cobinamide phosphate => Adenosine-GDP-cobinamide. Adenosyl cobinamide phosphate + GTP <=> Adenosine-GDP-cobinamide + Diphosphate (R05222, EC 2.7.7.62). Catalysed by adenosylcobinamide kinase / adenosylcobinamide-phosphate guanylyltransferase: cobU.
6. New starting compound: Dimethylbenzimidazole => N1-(5-Phospho-alpha-D-ribosyl)-5,6-dimethylbenzimidazole. Reaction R04148.
7. N1-(5-Phospho-alpha-D-ribosyl)-5,6-dimethylbenzimidazole => alpha-Ribazole. Reaction R04594.
8. Adenosine-GDP-cobinamide + alpha-Ribazole => Cobamide coenzyme. Cobamide coenzyme + GMP <=> Adenosine-GDP-cobinamide + alpha-Ribazole (R05223, EC 2.7.8.26). Catalysed by adenosylcobinamide-GDP ribazoletransferase: QAZ47_17025.

Reaction sequence 8 (genes listed for only part of it)
1. Uroporphyrinogen III => Precorrin 2. 2 S-Adenosyl-L-methionine + Uroporphyrinogen III <=> 2 S-Adenosyl-L-homocysteine + Precorrin 2 (R03194, EC 2.1.1.107). Catalysed by uroporphyrin-III C-methyltransferase / precorrin-2 dehydrogenase / sirohydrochlorin ferrochelatase: cysG (QAZ47_10370); uroporphyrin-III C-methyltransferase: cobA (QAZ47_17035).
2. Precorrin 2 => Precorrin 3A. S-Adenosyl-L-methionine + Precorrin 2 <=> S-Adenosyl-L-homocysteine + Precorrin 3A + H+ (R03948, EC 2.1.1.130). Catalysed by precorrin-2/cobalt-factor-2 C20-methyltransferase: QAZ47_17065.
3. Precorrin 3A => Precorrin 3B. Precorrin 3A + Oxygen + NADH + H+ <=> Precorrin 3B + NAD+ + H2O (R05217, EC 1.14.13.83). Catalysed by precorrin-3B synthase: cobG (QAZ47_17075).
4. Precorrin 3B => Precorrin 4. Reaction R05180.
5. Precorrin 4 => Precorrin 5. S-Adenosyl-L-methionine + Precorrin 4 <=> S-Adenosyl-L-homocysteine + Precorrin 5 (R05181, EC 2.1.1.133). Catalysed by precorrin-4/cobalt-precorrin-4 C11-methyltransferase: cobM (QAZ47_17040).
6. Precorrin 5 => Precorrin 6X. Precorrin 6X + Acetate + S-Adenosyl-L-homocysteine <=> Precorrin 5 + S-Adenosyl-L-methionine + H2O (R05219, EC 2.1.1.152). Catalysed by precorrin-6A synthase: cobF (QAZ47_16755).
7. Precorrin 6X => Precorrin 6Y. Reaction R05150.
8. Precorrin 6Y => Precorrin 8X. 2 S-Adenosyl-L-methionine + Precorrin 6Y <=> 2 S-Adenosyl-L-homocysteine + Precorrin 8X + CO2 (R05149, EC 2.1.1.132). Catalysed by precorrin-6B C5,15-methyltransferase / cobalt-precorrin-6B C5,C15-methyltransferase: cbiE (QAZ47_17050).
9. Precorrin 8X => Hydrogenobyrinate. Reaction R05177.
10. Hydrogenobyrinate => Hydrogenobyrinate a,c diamide. Reaction R05224.
11. Hydrogenobyrinate a,c diamide => Cob(II)yrinate a,c diamide. Hydrogenobyrinate a,c diamide + Cobalt ion + ATP + H2O <=> Cob(II)yrinate a,c diamide + Orthophosphate + ADP + H+ (R05227, EC 6.6.1.2). Catalysed by cobaltochelatase CobN: cobN (QAZ47_17080); cobaltochelatase CobS: cobS (QAZ47_09150); cobaltochelatase CobT: cobT (QAZ47_09155).

Reaction sequence 9 (genes listed for only part of it)
1. Malonyl-[acyl-carrier protein] => Malonyl-[acp] methyl ester. Reaction R09543.
2. Malonyl-[acp] methyl ester => 3-Ketoglutaryl-[acp] methyl ester. Reaction R10115.
3. 3-Ketoglutaryl-[acp] methyl ester => 3-Hydroxyglutaryl-[acp] methyl ester. 3-Ketoglutaryl-[acp] methyl ester + NADPH + H+ <=> 3-Hydroxyglutaryl-[acp] methyl ester + NADP+ (R10116, EC 1.1.1.100). Catalysed by 3-oxoacyl-[acyl-carrier protein] reductase: QAZ47_12685, QAZ47_14270.
4. 3-Hydroxyglutaryl-[acp] methyl ester => Enoylglutaryl-[acp] methyl ester. 3-Hydroxyglutaryl-[acp] methyl ester <=> Enoylglutaryl-[acp] methyl ester + H2O (R10117, EC 4.2.1.59). Catalysed by 3-hydroxyacyl-[acyl-carrier-protein] dehydratase: fabZ (QAZ47_20485).
5. Enoylglutaryl-[acp] methyl ester => Glutaryl-[acp] methyl ester. Enoylglutaryl-[acp] methyl ester + NADPH + H+ <=> Glutaryl-[acp] methyl ester + NADP+ (R10118, EC 1.3.1.10). Catalysed by enoyl-[acyl-carrier protein] reductase I: fabI (QAZ47_00075), fabI (QAZ47_28590).
6. Glutaryl-[acp] methyl ester => 3-Ketopimeloyl-[acp] methyl ester. Reaction R10119.
7. 3-Ketopimeloyl-[acp] methyl ester => 3-Hydroxypimeloyl-[acp] methyl ester. 3-Ketopimeloyl-[acp] methyl ester + NADPH + H+ <=> 3-Hydroxypimeloyl-[acp] methyl ester + NADP+ (R10120, EC 1.1.1.100). Catalysed by 3-oxoacyl-[acyl-carrier protein] reductase: QAZ47_12685, QAZ47_14270.
8. 3-Hydroxypimeloyl-[acp] methyl ester => Enoylpimeloyl-[acp] methyl ester. 3-Hydroxypimeloyl-[acp] methyl ester <=> Enoylpimeloyl-[acp] methyl ester + H2O (R10121, EC 4.2.1.59). Catalysed by 3-hydroxyacyl-[acyl-carrier-protein] dehydratase: fabZ.
9. Enoylpimeloyl-[acp] methyl ester => Pimeloyl-[acyl-carrier protein] methyl ester. Enoylpimeloyl-[acp] methyl ester + NADPH + H+ <=> Pimeloyl-[acyl-carrier protein] methyl ester + NADP+ (R10122, EC 1.3.1.10). Catalysed by enoyl-[acyl-carrier protein] reductase I: fabI.
10. Pimeloyl-[acyl-carrier protein] methyl ester => Pimeloyl-[acyl-carrier protein]. Reaction R09725.

Reaction sequence 10 (genes listed for only part of it)
1. L-Glutamyl-tRNA(Glu) => (S)-4-Amino-5-oxopentanoate. Reaction R04109.
2. (S)-4-Amino-5-oxopentanoate => 5-Aminolevulinate. Reaction R02272 (QAZ47_01705), as in step 3 of reaction sequence 6.
3. 5-Aminolevulinate => Porphobilinogen. Reaction R00036 (hemB), as in step 4 of reaction sequence 6.
4. Porphobilinogen => Hydroxymethylbilane. Reaction R00084 (hemC), as in step 5 of reaction sequence 6.
5. Hydroxymethylbilane => Uroporphyrinogen III. Reaction R03165.
6. Uroporphyrinogen III => Precorrin 2. Reaction R03194 (cysG, cobA), as in step 1 of reaction sequence 8.
7. Precorrin 2 => Sirohydrochlorin. Precorrin 2 + NAD+ <=> Sirohydrochlorin + NADH + H+ (R03947, EC 1.3.1.76). Catalysed by uroporphyrin-III C-methyltransferase / precorrin-2 dehydrogenase / sirohydrochlorin ferrochelatase: cysG.
8. Sirohydrochlorin => Siroheme. Siroheme + 2 H+ <=> Fe2+ + Sirohydrochlorin (R02864, EC 4.99.1.4). Catalysed by uroporphyrin-III C-methyltransferase / precorrin-2 dehydrogenase / sirohydrochlorin ferrochelatase: cysG.

Reaction sequence 11 (genes listed for only part of it)
1. UMP <=> UDP. ATP + UMP <=> ADP + UDP (R00158, EC 2.7.4.22). Catalysed by uridylate kinase: pyrH (QAZ47_20450).
2. UDP <=> UTP. ATP + UDP <=> ADP + UTP (R00156, EC 2.7.4.6). Catalysed by nucleoside-diphosphate kinase: ndk.
3. UTP => CTP. Reaction R00571 or R00573.
4. CTP <=> CDP. ATP + CDP <=> ADP + CTP (R00570, EC 2.7.4.6). Catalysed by nucleoside-diphosphate kinase: ndk.

Further reactions
- Cobalt-sirohydrochlorin => Cobalt-factor III. Cobalt-sirohydrochlorin + S-Adenosyl-L-methionine <=> Cobalt-factor III + S-Adenosyl-L-homocysteine (R05808, EC 2.1.1.151). Catalysed by precorrin-2/cobalt-factor-2 C20-methyltransferase: QAZ47_17065.
- Cobalt-precorrin 4 => Cobalt-precorrin 5A. Cobalt-precorrin 4 + S-Adenosyl-L-methionine <=> Cobalt-precorrin 5A + S-Adenosyl-L-homocysteine (R05810, EC 2.1.1.271). Catalysed by precorrin-4/cobalt-precorrin-4 C11-methyltransferase: cobM.
- Cobalt-dihydro-precorrin 6 => Cobalt-precorrin 7. Cobalt-dihydro-precorrin 6 + S-Adenosyl-L-methionine <=> Cobalt-precorrin 7 + S-Adenosyl-L-homocysteine + CO2 (R07774, EC 2.1.1.196). Catalysed by precorrin-6B C5,15-methyltransferase / cobalt-precorrin-6B C5,C15-methyltransferase: cbiE.
- Cobalt-precorrin 7 => Cobalt-precorrin 8. Cobalt-precorrin 7 + S-Adenosyl-L-methionine <=> Cobalt-precorrin 8 + S-Adenosyl-L-homocysteine (R07775, EC 2.1.1.289). Catalysed by precorrin-6B C5,15-methyltransferase / cobalt-precorrin-6B C5,C15-methyltransferase: cbiE.
- GTP => 2,5-Diamino-6-(5-phospho-D-ribosylamino)pyrimidin-4(3H)-one. GTP + 4 H2O <=> Formate + 2,5-Diamino-6-(5-phospho-D-ribosylamino)pyrimidin-4(3H)-one + 2 Orthophosphate (R00425, EC 3.5.4.25). Catalysed by 3,4-dihydroxy 2-butanone 4-phosphate synthase / GTP cyclohydrolase II: ribB (QAZ47_28570).
- 2,5-Diamino-6-(5-phospho-D-ribosylamino)pyrimidin-4(3H)-one => 5-Amino-6-(5'-phosphoribosylamino)uracil. 2,5-Diamino-6-(5-phospho-D-ribosylamino)pyrimidin-4(3H)-one + H2O <=> 5-Amino-6-(5'-phosphoribosylamino)uracil + Ammonia (R03459, EC 3.5.4.26). Catalysed by diaminohydroxyphosphoribosylaminopyrimidine deaminase / 5-amino-6-(5-phosphoribosylamino)uracil reductase: ribD (QAZ47_22235).
- 5-Amino-6-(5'-phosphoribosylamino)uracil => 5-Amino-6-(5'-phospho-D-ribitylamino)uracil. 5-Amino-6-(5'-phospho-D-ribitylamino)uracil + NADP+ <=> 5-Amino-6-(5'-phosphoribosylamino)uracil + NADPH + H+ (R03458, EC 1.1.1.193). Catalysed by diaminohydroxyphosphoribosylaminopyrimidine deaminase / 5-amino-6-(5-phosphoribosylamino)uracil reductase: ribD.
- D-Ribulose 5-phosphate => L-3,4-Dihydroxybutan-2-one 4-phosphate. D-Ribulose 5-phosphate <=> L-3,4-Dihydroxybutan-2-one 4-phosphate + Formate (R07281, EC 4.1.99.12). Catalysed by 3,4-dihydroxy 2-butanone 4-phosphate synthase / GTP cyclohydrolase II: ribB.
- Aminoimidazole ribotide => 4-Amino-2-methyl-5-(phosphooxymethyl)pyrimidine. Aminoimidazole ribotide + S-Adenosyl-L-methionine <=> 4-Amino-2-methyl-5-(phosphooxymethyl)pyrimidine + 5'-Deoxyadenosine + L-Methionine + Formate + CO (R03472, EC 4.1.99.17). Catalysed by phosphomethylpyrimidine synthase: thiC (QAZ47_05765), thiC (QAZ47_17465).
- Demethylmenaquinol => Menaquinol. Demethylmenaquinol + S-Adenosyl-L-methionine <=> Menaquinol + S-Adenosyl-L-homocysteine (R09736, EC 2.1.1.163). Catalysed by demethylmenaquinone methyltransferase / 2-methoxy-6-polyprenyl-1,4-benzoquinol methylase: ubiE (QAZ47_11270).
- 4-Hydroxybenzoate + all-trans-Polyprenyl diphosphate => 4-Hydroxy-3-polyprenylbenzoate. all-trans-Polyprenyl diphosphate + 4-Hydroxybenzoate <=> 4-Hydroxy-3-polyprenylbenzoate + Diphosphate (R05000, EC 2.5.1.39). Catalysed by 4-hydroxybenzoate polyprenyltransferase: ubiA (QAZ47_28685).
- 2-Polyprenyl-6-hydroxyphenol => 2-Polyprenyl-6-methoxyphenol. 2-Polyprenyl-6-hydroxyphenol + S-Adenosyl-L-methionine <=> 2-Polyprenyl-6-methoxyphenol + S-Adenosyl-L-homocysteine (R08769, EC 2.1.1.222). Catalysed by 2-polyprenyl-6-hydroxyphenyl methylase / 3-demethylubiquinone-9 3-methyltransferase: ubiG (QAZ47_09700).
- 2-Methoxy-6-all-trans-polyprenyl-1,4-benzoquinol => 5-Methoxy-2-methyl-3-(all-trans-polyprenyl)benzene-1,4-diol. S-Adenosyl-L-methionine + 2-Methoxy-6-all-trans-polyprenyl-1,4-benzoquinol <=> S-Adenosyl-L-homocysteine + 5-Methoxy-2-methyl-3-(all-trans-polyprenyl)benzene-1,4-diol (R09737, EC 2.1.1.201). Catalysed by demethylmenaquinone methyltransferase / 2-methoxy-6-polyprenyl-1,4-benzoquinol methylase: ubiE.
- 3-Demethylubiquinol => Ubiquinol. S-Adenosyl-L-methionine + 3-Demethylubiquinol <=> S-Adenosyl-L-homocysteine + Ubiquinol (R12657, EC 2.1.1.64). Catalysed by 2-polyprenyl-6-hydroxyphenyl methylase / 3-demethylubiquinone-9 3-methyltransferase: ubiG.
- Coproporphyrin III => Fe-coproporphyrin III. Fe-coproporphyrin III + 2 H+ <=> Coproporphyrin III + Fe2+ (R11329, EC 4.99.1.9). Catalysed by protoporphyrin/coproporphyrin ferrochelatase: hemH.
- Quinolinate => Nicotinate D-ribonucleotide. Nicotinate D-ribonucleotide + Diphosphate + CO2 <=> Quinolinate + 5-Phospho-alpha-D-ribose 1-diphosphate (R03348, EC 2.4.2.19). Catalysed by nicotinate-nucleotide pyrophosphorylase (carboxylating): nadC (QAZ47_07160), nadC (QAZ47_13845), nadC (QAZ47_14070).
- Glycine => Iminoglycine. Glycine + Oxygen <=> Iminoglycine + Hydrogen peroxide (R07463, EC 1.4.3.19). Catalysed by glycine oxidase: thiO (QAZ47_05760), thiO (QAZ47_17470).
- Glycine => 5-Aminolevulinate. Succinyl-CoA + Glycine <=> 5-Aminolevulinate + CoA + CO2 (R00830, EC 2.3.1.37). Catalysed by 5-aminolevulinate synthase: hemA (QAZ47_10960), hemA (QAZ47_31655).
- 7,8-Dihydroneopterin => 6-(Hydroxymethyl)-7,8-dihydropterin. 7,8-Dihydroneopterin <=> Glycolaldehyde + 6-(Hydroxymethyl)-7,8-dihydropterin (R03504, EC 4.1.2.25). Catalysed by 7,8-dihydroneopterin aldolase/epimerase/oxygenase: folB (QAZ47_19880).
- 6-(Hydroxymethyl)-7,8-dihydropterin => Dihydropteroate. 6-(Hydroxymethyl)-7,8-dihydropterin + 4-Aminobenzoate <=> Dihydropteroate + H2O (R03066, EC 2.5.1.15). Catalysed by dihydropteroate synthase: folP (QAZ47_19875).
- 6-Hydroxymethyl-7,8-dihydropterin diphosphate => Dihydropteroate. 6-Hydroxymethyl-7,8-dihydropterin diphosphate + 4-Aminobenzoate <=> Diphosphate + Dihydropteroate (R03067, EC 2.5.1.15). Catalysed by dihydropteroate synthase: folP.
- D-Glucose 1-phosphate => UDP-glucose. UTP + D-Glucose 1-phosphate <=> Diphosphate + UDP-glucose (R00289, EC 2.7.7.9). Catalysed by UTP--glucose-1-phosphate uridylyltransferase: galU (QAZ47_01195), galU (QAZ47_11645).
- L-Gulonate => L-Gulono-1,4-lactone. L-Gulono-1,4-lactone + H2O <=> L-Gulonate (R02933, EC 3.1.1.17). Catalysed by gluconolactonase: QAZ47_04610, QAZ47_05080.
- O-Phospho-4-hydroxy-L-threonine => 2-Amino-3-oxo-4-phosphonooxybutyrate. O-Phospho-4-hydroxy-L-threonine + NAD+ <=> 2-Amino-3-oxo-4-phosphonooxybutyrate + NADH + H+ (R05681, EC 1.1.1.262). Catalysed by 4-hydroxythreonine-4-phosphate dehydrogenase: pdxA (QAZ47_26210).
- 2-Amino-3-oxo-4-phosphonooxybutyrate => 3-Amino-2-oxopropyl phosphate. 2-Amino-3-oxo-4-phosphonooxybutyrate <=> 3-Amino-2-oxopropyl phosphate + CO2 (R07406, EC 1.1.1.262). Catalysed by 4-hydroxythreonine-4-phosphate dehydrogenase: pdxA.
- Pyridoxine phosphate => Pyridoxal phosphate. Pyridoxine phosphate + Oxygen <=> Hydrogen peroxide + Pyridoxal phosphate (R00278, EC 1.4.3.5). Catalysed by pyridoxamine 5'-phosphate oxidase: pdxH (QAZ47_28605).
- Thiamine => Thiamin diphosphate. ATP + Thiamine <=> AMP + Thiamin diphosphate (R00619, EC 2.7.6.2). Catalysed by thiamine pyrophosphokinase: QAZ47_08030.
- L-Glutamine => Carbamoyl phosphate. 2 ATP + L-Glutamine + HCO3- + H2O <=> 2 ADP + Orthophosphate + L-Glutamate + Carbamoyl phosphate (R00575, EC 6.3.5.5). Catalysed by carbamoyl-phosphate synthase large subunit: carB (QAZ47_13505); carbamoyl-phosphate synthase small subunit: carA (QAZ47_13580).
- N-Carbamoyl-L-aspartate => (S)-Dihydroorotate. (S)-Dihydroorotate + H2O <=> N-Carbamoyl-L-aspartate (R01993, EC 3.5.2.3). Catalysed by dihydroorotase: QAZ47_20275.
- Orotate + 5-Phospho-alpha-D-ribose 1-diphosphate => Orotidine 5'-phosphate. Orotidine 5'-phosphate + Diphosphate <=> Orotate + 5-Phospho-alpha-D-ribose 1-diphosphate (R01870, EC 2.4.2.10). Catalysed by orotate phosphoribosyltransferase: pyrE (QAZ47_26720).
- Orotidine 5'-phosphate => UMP. Orotidine 5'-phosphate <=> UMP + CO2 (R00965, EC 4.1.1.23). Catalysed by orotidine-5'-phosphate decarboxylase: pyrF (QAZ47_03480).
- Iminoaspartate => Quinolinate. Quinolinate + 2 H2O + Orthophosphate <=> Iminoaspartate + Glycerone phosphate (R04292, EC 2.5.1.72). Catalysed by quinolinate synthase: nadA (QAZ47_07170), nadA (QAZ47_14080).
- GTP => (8S)-3',8-Cyclo-7,8-dihydroguanosine 5'-triphosphate. GTP + S-Adenosyl-L-methionine + Reduced acceptor <=> (8S)-3',8-Cyclo-7,8-dihydroguanosine 5'-triphosphate + 5'-Deoxyadenosine + L-Methionine + Acceptor (R09394, EC 4.1.99.22). Catalysed by GTP 3',8-cyclase: moaA (QAZ47_21645).
- (8S)-3',8-Cyclo-7,8-dihydroguanosine 5'-triphosphate => Precursor Z. (8S)-3',8-Cyclo-7,8-dihydroguanosine 5'-triphosphate + H2O <=> Precursor Z + Diphosphate (R11372, EC 4.6.1.17). Catalysed by cyclic pyranopterin monophosphate synthase: moaC (QAZ47_20530).
- Molybdopterin => Adenylated molybdopterin. ATP + Molybdopterin <=> Diphosphate + Adenylated molybdopterin (R09726, EC 2.7.7.75). Catalysed by molybdopterin adenylyltransferase: moaB (QAZ47_28785); molybdopterin adenylyltransferase: mog (QAZ47_28305).
- 3-Aminopropanal => beta-Alanine. 3-Aminopropanal + NAD+ + H2O <=> beta-Alanine + NADH + H+ (R00904, EC 1.2.1.3). Catalysed by aldehyde dehydrogenase (NAD+): QAZ47_02105.
- 8-Amino-7-(carboxyamino)nonanoate => Dethiobiotin. 8-Amino-7-(carboxyamino)nonanoate + ATP <=> Dethiobiotin + ADP + Orthophosphate (R12934, EC 6.3.3.3). Catalysed by dethiobiotin synthetase: bioD.
- Tetrahydrofolate => 5,10-Methylenetetrahydrofolate. 5,10-Methylenetetrahydrofolate + Glycine + H2O <=> Tetrahydrofolate + L-Serine (R00945, EC 2.1.2.1). Catalysed by glycine hydroxymethyltransferase: glyA (QAZ47_07065), glyA (QAZ47_22250).
- gamma-L-Glutamyl-L-cysteine => Glutathione. ATP + gamma-L-Glutamyl-L-cysteine + Glycine <=> ADP + Orthophosphate + Glutathione (R00497, EC 6.3.2.3). Catalysed by glutathione synthase: gshB (QAZ47_03535).
- GTP => 7,8-Dihydroneopterin 3'-triphosphate. GTP + H2O <=> 7,8-Dihydroneopterin 3'-triphosphate + Formate (R00424, EC 3.5.4.16). Catalysed by GTP cyclohydrolase IA: folE (QAZ47_18490).
- 7,8-Dihydroneopterin 3'-triphosphate => 6-Pyruvoyltetrahydropterin. 7,8-Dihydroneopterin 3'-triphosphate <=> 6-Pyruvoyltetrahydropterin + Triphosphate (R04286, EC 4.2.3.12). Catalysed by 6-pyruvoyltetrahydropterin/6-carboxytetrahydropterin synthase: queD (QAZ47_06115).
- Enzyme N6-(dihydrolipoyl)lysine <=> Enzyme N6-(lipoyl)lysine. Enzyme N6-(dihydrolipoyl)lysine + NAD+ <=> Enzyme N6-(lipoyl)lysine + NADH + H+ (R07618, EC 1.8.1.4). Catalysed by dihydrolipoyl dehydrogenase: lpdA (QAZ47_04160), lpdA (QAZ47_04745), lpdA (QAZ47_21245).
- Pyridoxal <=> Pyridoxal phosphate. ATP + Pyridoxal <=> ADP + Pyridoxal phosphate (R00174, EC 2.7.1.35). Catalysed by pyridoxine kinase: pdxY (QAZ47_05300).
- L-Methionine => S-Adenosyl-L-methionine. Orthophosphate + Diphosphate + S-Adenosyl-L-methionine <=> ATP + L-Methionine + H2O (R00177, EC 2.5.1.6). Catalysed by S-adenosylmethionine synthetase: metK (QAZ47_00150), metK (QAZ47_07070).
- Nicotinamide => Nicotinate. Nicotinamide + H2O <=> Nicotinate + Ammonia (R01268, EC 3.5.1.19). Catalysed by nicotinamidase/pyrazinamidase: pncA (QAZ47_02165).
- Nicotinate => Nicotinate D-ribonucleotide. Nicotinate D-ribonucleotide + Diphosphate + ADP + Orthophosphate <=> Nicotinate + 5-Phospho-alpha-D-ribose 1-diphosphate + ATP + H2O + H+ (R01724, EC 6.3.4.21). Catalysed by nicotinate phosphoribosyltransferase: pncB (QAZ47_02205).
- Cob(I)alamin => Cobamide coenzyme. ATP + Cob(I)alamin <=> Triphosphate + Cobamide coenzyme (R01492, EC 2.5.1.17). Catalysed by cob(I)alamin adenosyltransferase: cobO.
- Pyridoxine <=> Pyridoxine phosphate. ATP + Pyridoxine <=> ADP + Pyridoxine phosphate (R01909, EC 2.7.1.35). Catalysed by pyridoxine kinase: pdxY.
- L-Cysteine => [Enzyme]-S-sulfanylcysteine. [Enzyme]-cysteine + L-Cysteine <=> [Enzyme]-S-sulfanylcysteine + L-Alanine (R07460, EC 2.8.1.7). Catalysed by cysteine desulfurase: nifS (QAZ47_06015).
- Reduced FMN => Dimethylbenzimidazole. Reduced FMN + Oxygen <=> Dimethylbenzimidazole + D-Erythrose 4-phosphate + H2O (R09083, EC 1.13.11.79). Catalysed by 5,6-dimethylbenzimidazole synthase: bluB (QAZ47_28550).

Other genes on the map
- folK (QAZ47_19885): 2-amino-4-hydroxy-6-hydroxymethyldihydropteridine diphosphokinase [K00950; EC 2.7.6.3]

This pathway is Biosynthesis of cofactors - Mesorhizobium sp. WSM4904.
KEGG pathway mews01240
Class: Pathway map

Modules complete in this genome
- Adenine ribonucleotide biosynthesis, IMP => ADP,ATP (M00049)
- Pantothenate biosynthesis, valine/L-aspartate => pantothenate (M00119)
- Coenzyme A biosynthesis, pantothenate => CoA (M00120)
- Biotin biosynthesis, pimeloyl-ACP/CoA => biotin (M00123)
- Lipoic acid biosynthesis, plants and bacteria, octanoyl-ACP => dihydrolipoyl-E2/H (M00881)
